Pathway: Degradation of flavonoids - Rhodococcus sp. DN22
KEGG pathway rhoo00946
Organism: Rhodococcus sp. DN22 (Prokaryotes > Bacteria > Actinomycetota > Rhodococcus)
Derived from the reference map by orthology, which does not show that the pathway is active here.
Only part of this genome's gene assignments is listed here.
Class: Metabolism > Biosynthesis of other secondary metabolites

Reactions
* Daidzin => Daidzein. Daidzin + H2O <=> Daidzein + beta-D-Glucose (R13051, EC 3.2.1.21). Catalysed by beta-glucosidase: RA302_13645.
* Genistin => Genistein. Genistin + H2O <=> Genistein + beta-D-Glucose (R13052, EC 3.2.1.21). Catalysed by beta-glucosidase: RA302_13645.
* Isoquercitrin => Quercetin. Isoquercitrin + H2O <=> Quercetin + beta-D-Glucose (R13065, EC 3.2.1.21). Catalysed by beta-glucosidase: RA302_13645.
* Naringenin 7-O-beta-D-glucoside => Naringenin. Naringenin 7-O-beta-D-glucoside + H2O <=> Naringenin + beta-D-Glucose (R13081, EC 3.2.1.21). Catalysed by beta-glucosidase: RA302_13645.
